One subsystem of Model Exported from COBRA Toolbox (FLAGlab/MetaPeNTACore), a genome-scale metabolic model of an organism or community that the file does not name: 3 reactions and 10 genes.
The model file names no subsystems; reactions are grouped by the subsystem or pathway that their identifiers have in BiGG, VMH, KEGG or MetaCyc, so a group may be only a fragment of its pathway.

1. P-protein, EC 1.4.4.2
   H+ + glycine + a [glycine-cleavage complex H protein] N6-[(R)-lipoyl]-L-lysine <-> CO2 + a [glycine-cleavage complex H protein] N6-aminomethyldihydrolipoyl-L-lysine  (cytosol)
   Genes: G_PHVUL.009G077400 [PHVUL.009G077400] or G_PHVUL.001G035500 [PHVUL.001G035500] or G_PHVUL.003G122000 [PHVUL.003G122000] or G_PHVUL.007G233300 [PHVUL.007G233300]

2. S-aminomethyldihydrolipoylprotein:(6S)-tetrahydrofolate aminomethyltransferase (ammonia-forming), EC 2.1.2.10
   a tetrahydrofolate + a [glycine-cleavage complex H protein] N6-aminomethyldihydrolipoyl-L-lysine <-> ammonium + a 5,10-methylenetetrahydrofolate + a [glycine-cleavage complex H protein] N6-dihydrolipoyl-L-lysine  (cytosol)
   Genes: G_PHVUL.003G080400 [PHVUL.003G080400] or G_PHVUL.006G148700 [PHVUL.006G148700] or G_PHVUL.002G249600 [PHVUL.002G249600] or G_PHVUL.003G122000 [PHVUL.003G122000] or G_PHVUL.007G233300 [PHVUL.007G233300]

3. RXN-8629, EC 1.8.1.4
   NAD+ + a [glycine-cleavage complex H protein] N6-dihydrolipoyl-L-lysine <-> H+ + NADH + a [glycine-cleavage complex H protein] N6-[(R)-lipoyl]-L-lysine  (cytosol)
   Genes: G_PHVUL.003G122000 [PHVUL.003G122000] or G_PHVUL.007G233300 [PHVUL.007G233300] or G_PHVUL.009G254900 [PHVUL.009G254900] or G_PHVUL.003G112300 [PHVUL.003G112300] or G_PHVUL.003G118800 [PHVUL.003G118800]

Genes: G_PHVUL.009G077400, G_PHVUL.001G035500, G_PHVUL.003G122000, G_PHVUL.007G233300, G_PHVUL.003G080400, G_PHVUL.006G148700, G_PHVUL.002G249600, G_PHVUL.009G254900, G_PHVUL.003G112300, G_PHVUL.003G118800

Subsystem: glycine biosynthesis II